Reactions with no subsystem in Saccharomyces cerevisiae S288C (part 30 of 132)
Subsystem of modelSCE_Insulin (edkerk/pcSecYeastSpecies), a genome-scale metabolic model of Saccharomyces cerevisiae S288C. It holds 21258 reactions and 874 genes.

5431. YCR024C Misfolding (YCR024C_degradation_misfolding_m)
   YCR024C_misfolding → YCR024C_subunit  (mitochondrion)

5432. YCR024C A ERAD misfold sec Kar2p complex (YCR024C_A_misfold_ERAD_sec_Kar2p_complex)
   H2O + ATP + YCR024C_A → H+ + phosphate + ADP + YCR024C_A_misf  (endoplasmic reticulum)

5433. YCR024C_A_ERAD2B
   YCR024C_A_misf → YCR024C_A_misf_G1  (endoplasmic reticulum)

5434. YCR024C_A_ER no real function3 (YCR024C_A_ERAD3B)
   YCR024C_A_misf_G1 → YCR024C_A_misf_G2  (endoplasmic reticulum)

5435. YCR024C_A_ER no real function4 (YCR024C_A_ERAD4B)
   YCR024C_A_misf_G2 → YCR024C_A_misf_G3  (endoplasmic reticulum)

5436. YCR024C A GPImisfoldII (YCR024C_A_ERAD5B)
   YCR024C_A_misf_G3 → YCR024C_A_misf_G4  (endoplasmic reticulum)

5437. YCR024C_A_Survaliancecplx formation of misfoled protein_Yos9p_Hrd3p_Hrd1p_Usa1p_Der1p (YCR024C_A_ERADL_sec_Cue1p_Ubc6p_Ubc7p_Yos9p_Hrd1p_Hrd3p_Der1p_Usa1p_complex)
   YCR024C_A_misf_G4 → YCR024C_A_misf_G5  (endoplasmic reticulum)

5438. YCR024C_A_cycle_accumulation
   YCR024C_A_misf → YCR024C_A_misf2  (endoplasmic reticulum)

5439. YCR024C A cycle accumulation sec acc kar2p complex (YCR024C_A_cycle_accumulation_sec_acc_Kar2p_complex)
   10 H2O + 10 ATP + YCR024C_A_misf2 → 10 H+ + 10 phosphate + 10 ADP + YCR024C_A_misfolding_acc  (endoplasmic reticulum)

5440. YCR024C A ERAD sec Dsk2p Rad23p Uba1p complex (YCR024C_A_ERAD7C_sec_Dsk2p_Rad23p_Uba1p_complex)
   YCR024C_A_misf_G6 → YCR024C_A_misfolding  (cytoplasm)

5441. YCR024C_A_degradation_misfolding_c
   YCR024C_A_misfolding → YCR024C_A_subunit  (cytoplasm)

5442. r_YCR024C_A_subunit_degradation
   24 H2O + 24 ATP + YCR024C_A_subunit → 24 H+ + 24 phosphate + L-methionine + 2 L-alanine + 3 L-glutamine + 24 ADP + L-glycine + 4 L-arginine + 3 L-isoleucine + L-threonine + L-tryptophan + L-tyrosine + L-leucine + L-lysine + L-phenylalanine  (cytoplasm)

5443. YCR024C_A_COPII_TransM_ERGL1B_sec_Sec12p_Sar1p_Sec23p_Sec24p_Bet1p_Bos1p_complex Pre budding complex forming for soluble proteins (YCR024C_A_COPII_TransM_ERGL1B_sec_Sec12p_Sar1p_Sec23p_Sec24p_Bet1p_Bos1p_complex)
   H2O + GTP + YCR024C_A → H+ + phosphate + GDP + YCR024C_A_COP_coated  (endoplasmic reticulum)

5444. YCR024C_A Mature (YCR024C_A_Mature)
   YCR024C_A → YCR024C_A_mature  (Golgi)

5445. YCR028C ERAD misfold sec Kar2p complex (YCR028C_misfold_ERAD_sec_Kar2p_complex)
   13 H2O + 13 ATP + YCR028C → 13 H+ + 13 phosphate + 13 ADP + YCR028C_misf  (endoplasmic reticulum)

5446. YCR028C_ERAD2B
   YCR028C_misf → YCR028C_misf_G1  (endoplasmic reticulum)

5447. YCR028C_ER no real function3 (YCR028C_ERAD3B)
   YCR028C_misf_G1 → YCR028C_misf_G2  (endoplasmic reticulum)

5448. YCR028C_ER no real function4 (YCR028C_ERAD4B)
   YCR028C_misf_G2 → YCR028C_misf_G3  (endoplasmic reticulum)

5449. YCR028C_GPImisfoldII (YCR028C_ERAD5B)
   YCR028C_misf_G3 → YCR028C_misf_G4  (endoplasmic reticulum)

5450. YCR028C_Survaliancecplx formation of misfoled protein_Yos9p_Hrd3p_Hrd1p_Usa1p_Der1p (YCR028C_ERADL_sec_Cue1p_Ubc6p_Ubc7p_Yos9p_Hrd1p_Hrd3p_Der1p_Usa1p_complex)
   YCR028C_misf_G4 → YCR028C_misf_G5  (endoplasmic reticulum)

5451. YCR028C_cycle_accumulation
   YCR028C_misf → YCR028C_misf2  (endoplasmic reticulum)

5452. YCR028C cycle accumulation sec acc kar2p complex (YCR028C_cycle_accumulation_sec_acc_Kar2p_complex)
   130 H2O + 130 ATP + YCR028C_misf2 → 130 H+ + 130 phosphate + 130 ADP + YCR028C_misfolding_acc  (endoplasmic reticulum)

5453. YCR028C ERAD sec Dsk2p Rad23p Uba1p complex (YCR028C_ERAD7C_sec_Dsk2p_Rad23p_Uba1p_complex)
   YCR028C_misf_G6 → YCR028C_misfolding  (cytoplasm)

5454. YCR028C_degradation_misfolding_c
   YCR028C_misfolding → YCR028C_subunit  (cytoplasm)

5455. r_YCR028C_subunit_degradation
   638 H2O + 638 ATP + YCR028C_subunit → 638 H+ + 638 phosphate + 19 L-glutamate + 19 L-methionine + 35 L-alanine + 14 L-glutamine + 638 ADP + 23 L-aspartate + 31 L-glycine + 24 L-arginine + 25 L-asparagine + 40 L-serine + 9 L-cysteine + 9 L-histidine + 36 L-isoleucine + 17 L-proline + 20 L-threonine + 16 L-tryptophan + 16 L-tyrosine + 47 L-leucine + 17 L-lysine + 37 L-phenylalanine + 38 L-valine  (cytoplasm)

5456. YCR028C_COPII_TransM_ERGL1B_sec_Sec12p_Sar1p_Sec23p_Sec24p_Bet1p_Bos1p_complex Pre budding complex forming for soluble proteins (YCR028C_COPII_TransM_ERGL1B_sec_Sec12p_Sar1p_Sec23p_Sec24p_Bet1p_Bos1p_complex)
   H2O + GTP + YCR028C → H+ + phosphate + GDP + YCR028C_COP_coated  (endoplasmic reticulum)

5457. YCR028C Mature (YCR028C_Mature)
   YCR028C → YCR028C_mature  (Golgi)

5458. YCR034W ERAD misfold sec Kar2p complex (YCR034W_misfold_ERAD_sec_Kar2p_complex)
   9 H2O + 9 ATP + YCR034W → 9 H+ + 9 phosphate + 9 ADP + YCR034W_misf  (endoplasmic reticulum)

5459. YCR034W_ERAD2B
   YCR034W_misf → YCR034W_misf_G1  (endoplasmic reticulum)

5460. YCR034W_ER no real function3 (YCR034W_ERAD3B)
   YCR034W_misf_G1 → YCR034W_misf_G2  (endoplasmic reticulum)

5461. YCR034W_ER no real function4 (YCR034W_ERAD4B)
   YCR034W_misf_G2 → YCR034W_misf_G3  (endoplasmic reticulum)

5462. YCR034W_GPImisfoldII (YCR034W_ERAD5B)
   YCR034W_misf_G3 → YCR034W_misf_G4  (endoplasmic reticulum)

5463. YCR034W sec Cue1p Ubc6p Ubc7p Hrd1p Hrd3p Der1p complex (YCR034W_ERADM_sec_Cue1p_Ubc6p_Ubc7p_Hrd1p_Hrd3p_Der1p_complex)
   YCR034W_misf_G4 → YCR034W_misf_G5  (endoplasmic reticulum)

5464. YCR034W_ERADM2_sec_Cue1p_Ubc6p_Ubc7p_Doa10p_complex
   YCR034W_misf_G4 → YCR034W_misf_G5  (endoplasmic reticulum)

5465. YCR034W_cycle_accumulation
   YCR034W_misf → YCR034W_misf2  (endoplasmic reticulum)

5466. YCR034W cycle accumulation sec acc kar2p complex (YCR034W_cycle_accumulation_sec_acc_Kar2p_complex)
   90 H2O + 90 ATP + YCR034W_misf2 → 90 H+ + 90 phosphate + 90 ADP + YCR034W_misfolding_acc  (endoplasmic reticulum)

5467. YCR034W ERAD sec Dsk2p Rad23p Uba1p complex (YCR034W_ERAD7C_sec_Dsk2p_Rad23p_Uba1p_complex)
   YCR034W_misf_G6 → YCR034W_misfolding  (cytoplasm)

5468. YCR034W_degradation_misfolding_c
   YCR034W_misfolding → YCR034W_subunit  (cytoplasm)

5469. r_YCR034W_subunit_degradation
   451 H2O + 451 ATP + YCR034W_subunit → 451 H+ + 451 phosphate + 9 L-glutamate + 6 L-methionine + 19 L-alanine + 12 L-glutamine + 451 ADP + 7 L-aspartate + 18 L-glycine + 14 L-arginine + 12 L-asparagine + 18 L-serine + 5 L-cysteine + 13 L-histidine + 24 L-isoleucine + 19 L-proline + 24 L-threonine + 7 L-tryptophan + 22 L-tyrosine + 43 L-leucine + 17 L-lysine + 26 L-phenylalanine + 33 L-valine  (cytoplasm)

5470. YCR034W_COPII_TransM_ERGL1B_sec_Sec12p_Sar1p_Sec23p_Sec24p_Bet1p_Bos1p_complex Pre budding complex forming for soluble proteins (YCR034W_COPII_TransM_ERGL1B_sec_Sec12p_Sar1p_Sec23p_Sec24p_Bet1p_Bos1p_complex)
   H2O + GTP + YCR034W → H+ + phosphate + GDP + YCR034W_COP_coated  (endoplasmic reticulum)

5471. YCR034W Mature (YCR034W_Mature)
   YCR034W → YCR034W_mature  (Golgi)

5472. YCR034W_mature_GLER3_final demand (YCR034W_GLER3_Final_demand)
   YCR034W_mature → YCR034W_folding  (endoplasmic reticulum)

5473. YCR037C_degradation_misfolding_c
   YCR037C_misfolding → YCR037C_subunit  (cytoplasm)

5474. r_YCR037C_subunit_degradation
   1199 H2O + 1199 ATP + YCR037C_subunit → 1199 H+ + 1199 phosphate + 53 L-glutamate + 26 L-methionine + 58 L-alanine + 27 L-glutamine + 1199 ADP + 46 L-aspartate + 56 L-glycine + 25 L-arginine + 41 L-asparagine + 85 L-serine + 11 L-cysteine + 13 L-histidine + 77 L-isoleucine + 36 L-proline + 58 L-threonine + 12 L-tryptophan + 22 L-tyrosine + 106 L-leucine + 65 L-lysine + 54 L-phenylalanine + 53 L-valine  (cytoplasm)

5475. YCR037C M8 GLNG Golgi N linked glycosylation I sec Och1p complex (YCR037C_GLNG_Golgi_N_linked_glycosylation_I_sec_Och1p_complex)
   3 GDP-alpha-D-mannose + YCR037C_M8 → 3 GDP + YCR037C_M8_GNG_G1  (Golgi)

5476. YCR037C M8 GLNG Golgi N linked glycosylation II sec MPOLI complex (YCR037C_GLNG_Golgi_N_linked_glycosylation_II_sec_MPOLI_complex)
   27 GDP-alpha-D-mannose + YCR037C_M8_GNG_G1 → 27 GDP + YCR037C_M8_GNG_G2  (Golgi)

5477. YCR037C M8 GLNG Golgi N linked glycosylation III sec MPoLII complex (YCR037C_GLNG_Golgi_N_linked_glycosylation_III_sec_MPoLII_complex)
   90 GDP-alpha-D-mannose + YCR037C_M8_GNG_G2 → 90 GDP + YCR037C_M8_GNG_G3  (Golgi)

5478. YCR037C M8 GLNG Golgi N linked glycosylation II sec Mnn1p Mnn2p Mnn5p complex (YCR037C_GLNG_Golgi_N_linked_glycosylation_II_sec_Mnn1p_Mnn2p_Mnn5p_complex)
   3 GDP-alpha-D-mannose + YCR037C_M8_GNG_G3 → 3 GDP + YCR037C_M8_GNG_G4  (Golgi)

5479. YCR037C_M8_GNG_G4 Mature (YCR037C_Mature)
   YCR037C_M8_GNG_G4 → YCR037C_M8_GNG_G4_mature  (Golgi)

5480. YCR048W ERAD misfold sec Kar2p complex (YCR048W_misfold_ERAD_sec_Kar2p_complex)
   15 H2O + 15 ATP + YCR048W → 15 H+ + 15 phosphate + 15 ADP + YCR048W_misf  (endoplasmic reticulum)

5481. YCR048W_ERAD2B
   YCR048W_misf → YCR048W_misf_G1  (endoplasmic reticulum)

5482. YCR048W_ER no real function3 (YCR048W_ERAD3B)
   YCR048W_misf_G1 → YCR048W_misf_G2  (endoplasmic reticulum)

5483. YCR048W_ER no real function4 (YCR048W_ERAD4B)
   YCR048W_misf_G2 → YCR048W_misf_G3  (endoplasmic reticulum)

5484. YCR048W_GPImisfoldII (YCR048W_ERAD5B)
   YCR048W_misf_G3 → YCR048W_misf_G4  (endoplasmic reticulum)

5485. YCR048W sec Cue1p Ubc6p Ubc7p Hrd1p Hrd3p Der1p complex (YCR048W_ERADM_sec_Cue1p_Ubc6p_Ubc7p_Hrd1p_Hrd3p_Der1p_complex)
   YCR048W_misf_G4 → YCR048W_misf_G5  (endoplasmic reticulum)

5486. YCR048W_ERADM2_sec_Cue1p_Ubc6p_Ubc7p_Doa10p_complex
   YCR048W_misf_G4 → YCR048W_misf_G5  (endoplasmic reticulum)

5487. YCR048W_cycle_accumulation
   YCR048W_misf → YCR048W_misf2  (endoplasmic reticulum)

5488. YCR048W cycle accumulation sec acc kar2p complex (YCR048W_cycle_accumulation_sec_acc_Kar2p_complex)
   150 H2O + 150 ATP + YCR048W_misf2 → 150 H+ + 150 phosphate + 150 ADP + YCR048W_misfolding_acc  (endoplasmic reticulum)

5489. YCR048W ERAD sec Dsk2p Rad23p Uba1p complex (YCR048W_ERAD7C_sec_Dsk2p_Rad23p_Uba1p_complex)
   YCR048W_misf_G6 → YCR048W_misfolding  (cytoplasm)

5490. YCR048W_degradation_misfolding_c
   YCR048W_misfolding → YCR048W_subunit  (cytoplasm)

5491. r_YCR048W_subunit_degradation
   793 H2O + 793 ATP + YCR048W_subunit → 793 H+ + 793 phosphate + 34 L-glutamate + 22 L-methionine + 33 L-alanine + 22 L-glutamine + 793 ADP + 22 L-aspartate + 19 L-glycine + 27 L-arginine + 22 L-asparagine + 46 L-serine + 12 L-cysteine + 15 L-histidine + 30 L-isoleucine + 23 L-proline + 44 L-threonine + 16 L-tryptophan + 27 L-tyrosine + 57 L-leucine + 35 L-lysine + 59 L-phenylalanine + 46 L-valine  (cytoplasm)

5492. YCR048W_COPII_TransM_ERGL1B_sec_Sec12p_Sar1p_Sec23p_Sec24p_Bet1p_Bos1p_complex Pre budding complex forming for soluble proteins (YCR048W_COPII_TransM_ERGL1B_sec_Sec12p_Sar1p_Sec23p_Sec24p_Bet1p_Bos1p_complex)
   H2O + GTP + YCR048W → H+ + phosphate + GDP + YCR048W_COP_coated  (endoplasmic reticulum)

5493. YCR048W Mature (YCR048W_Mature)
   YCR048W → YCR048W_mature  (Golgi)

5494. YCR053W folding into n (YCR053W_folding_n)
   YCR053W_peptide → YCR053W_folding  (nucleus)

5495. YCR053W Misfolding (YCR053W_misfold_n)
   YCR053W_folding → YCR053W_misfolding  (nucleus)

5496. YCR053W Misfolding (YCR053W_degradation_misfolding_n)
   YCR053W_misfolding → YCR053W_subunit  (nucleus)

5497. YCR068W_degradation_misfolding_c
   YCR068W_misfolding → YCR068W_subunit  (cytoplasm)

5498. r_YCR068W_subunit_degradation
   648 H2O + 648 ATP + YCR068W_subunit → 648 H+ + 648 phosphate + 38 L-glutamate + 13 L-methionine + 30 L-alanine + 9 L-glutamine + 648 ADP + 29 L-aspartate + 37 L-glycine + 25 L-arginine + 19 L-asparagine + 37 L-serine + 17 L-cysteine + 13 L-histidine + 22 L-isoleucine + 24 L-proline + 41 L-threonine + 12 L-tryptophan + 23 L-tyrosine + 39 L-leucine + 20 L-lysine + 19 L-phenylalanine + 33 L-valine  (cytoplasm)

5499. YCR068W M8 GLNG Golgi N linked glycosylation I sec Och1p complex (YCR068W_GLNG_Golgi_N_linked_glycosylation_I_sec_Och1p_complex)
   3 GDP-alpha-D-mannose + YCR068W_M8 → 3 GDP + YCR068W_M8_GNG_G1  (Golgi)

5500. YCR068W M8 GLNG Golgi N linked glycosylation II sec MPOLI complex (YCR068W_GLNG_Golgi_N_linked_glycosylation_II_sec_MPOLI_complex)
   27 GDP-alpha-D-mannose + YCR068W_M8_GNG_G1 → 27 GDP + YCR068W_M8_GNG_G2  (Golgi)

5501. YCR068W M8 GLNG Golgi N linked glycosylation III sec MPoLII complex (YCR068W_GLNG_Golgi_N_linked_glycosylation_III_sec_MPoLII_complex)
   90 GDP-alpha-D-mannose + YCR068W_M8_GNG_G2 → 90 GDP + YCR068W_M8_GNG_G3  (Golgi)

5502. YCR068W M8 GLNG Golgi N linked glycosylation II sec Mnn1p Mnn2p Mnn5p complex (YCR068W_GLNG_Golgi_N_linked_glycosylation_II_sec_Mnn1p_Mnn2p_Mnn5p_complex)
   3 GDP-alpha-D-mannose + YCR068W_M8_GNG_G3 → 3 GDP + YCR068W_M8_GNG_G4  (Golgi)

5503. YCR068W_M8_GNG_G4 Mature (YCR068W_Mature)
   YCR068W_M8_GNG_G4 → YCR068W_M8_GNG_G4_mature  (Golgi)

5504. YCR075C_degradation_misfolding_c
   YCR075C_misfolding → YCR075C_subunit  (cytoplasm)

5505. r_YCR075C_subunit_degradation
   338 H2O + 338 ATP + YCR075C_subunit → 338 H+ + 338 phosphate + 2 L-glutamate + 13 L-methionine + 10 L-alanine + 10 L-glutamine + 338 ADP + 12 L-aspartate + 15 L-glycine + 10 L-arginine + 12 L-asparagine + 24 L-serine + 5 L-cysteine + 6 L-histidine + 20 L-isoleucine + 8 L-proline + 14 L-threonine + 10 L-tryptophan + 14 L-tyrosine + 33 L-leucine + 9 L-lysine + 17 L-phenylalanine + 17 L-valine  (cytoplasm)

5506. YCR075C M8 GLNG Golgi N linked glycosylation I sec Och1p complex (YCR075C_GLNG_Golgi_N_linked_glycosylation_I_sec_Och1p_complex)
   GDP-alpha-D-mannose + YCR075C_M8 → GDP + YCR075C_M8_GNG_G1  (Golgi)

5507. YCR075C M8 GLNG Golgi N linked glycosylation II sec MPOLI complex (YCR075C_GLNG_Golgi_N_linked_glycosylation_II_sec_MPOLI_complex)
   9 GDP-alpha-D-mannose + YCR075C_M8_GNG_G1 → 9 GDP + YCR075C_M8_GNG_G2  (Golgi)

5508. YCR075C M8 GLNG Golgi N linked glycosylation III sec MPoLII complex (YCR075C_GLNG_Golgi_N_linked_glycosylation_III_sec_MPoLII_complex)
   30 GDP-alpha-D-mannose + YCR075C_M8_GNG_G2 → 30 GDP + YCR075C_M8_GNG_G3  (Golgi)

5509. YCR075C M8 GLNG Golgi N linked glycosylation II sec Mnn1p Mnn2p Mnn5p complex (YCR075C_GLNG_Golgi_N_linked_glycosylation_II_sec_Mnn1p_Mnn2p_Mnn5p_complex)
   GDP-alpha-D-mannose + YCR075C_M8_GNG_G3 → GDP + YCR075C_M8_GNG_G4  (Golgi)

5510. YCR075C_M8_GNG_G4 Mature (YCR075C_Mature)
   YCR075C_M8_GNG_G4 → YCR075C_M8_GNG_G4_mature  (Golgi)

5511. YCR083W_DSB_PDI_BIP_NEFS_complex Formation of folding complex with Kar2ATP and disulfide bond formation (YCR083W_DSB_sec_BIP_NEFS_complex)
   3.2 H2O + 3.2 ATP + YCR083W → 3.2 H+ + 3.2 phosphate + 3.2 ADP + YCR083W_Kar2ATPcplx  (endoplasmic reticulum)

5512. YCR083W DSB ERAD sec Dsk2p Rad23p Uba1p complex (YCR083W_ERAD7C_sec_Dsk2p_Rad23p_Uba1p_complex)
   YCR083W_DSB_misf_G6 → YCR083W_misfolding  (cytoplasm)

5513. YCR083W_degradation_misfolding_c
   YCR083W_misfolding → YCR083W_subunit  (cytoplasm)

5514. r_YCR083W_subunit_degradation
   165 H2O + 165 ATP + YCR083W_subunit → 165 H+ + 165 phosphate + 5 L-glutamate + 7 L-methionine + 7 L-alanine + 5 L-glutamine + 165 ADP + 8 L-aspartate + 6 L-glycine + 5 L-arginine + 4 L-asparagine + 5 L-serine + 4 L-cysteine + L-histidine + 10 L-isoleucine + 8 L-proline + 9 L-threonine + L-tryptophan + 4 L-tyrosine + 12 L-leucine + 13 L-lysine + 6 L-phenylalanine + 8 L-valine  (cytoplasm)

5515. YCR083W_DSB Mature (YCR083W_Mature)
   YCR083W_DSB → YCR083W_DSB_mature  (Golgi)

5516. YCR098C_degradation_misfolding_c
   YCR098C_misfolding → YCR098C_subunit  (cytoplasm)

5517. r_YCR098C_subunit_degradation
   673 H2O + 673 ATP + YCR098C_subunit → 673 H+ + 673 phosphate + 25 L-glutamate + 18 L-methionine + 36 L-alanine + 7 L-glutamine + 673 ADP + 18 L-aspartate + 48 L-glycine + 20 L-arginine + 24 L-asparagine + 37 L-serine + 9 L-cysteine + 4 L-histidine + 49 L-isoleucine + 13 L-proline + 37 L-threonine + 10 L-tryptophan + 22 L-tyrosine + 38 L-leucine + 30 L-lysine + 32 L-phenylalanine + 42 L-valine  (cytoplasm)

5518. YCR098C M8 GLNG Golgi N linked glycosylation I sec Och1p complex (YCR098C_GLNG_Golgi_N_linked_glycosylation_I_sec_Och1p_complex)
   GDP-alpha-D-mannose + YCR098C_M8 → GDP + YCR098C_M8_GNG_G1  (Golgi)

5519. YCR098C M8 GLNG Golgi N linked glycosylation II sec MPOLI complex (YCR098C_GLNG_Golgi_N_linked_glycosylation_II_sec_MPOLI_complex)
   9 GDP-alpha-D-mannose + YCR098C_M8_GNG_G1 → 9 GDP + YCR098C_M8_GNG_G2  (Golgi)

5520. YCR098C M8 GLNG Golgi N linked glycosylation III sec MPoLII complex (YCR098C_GLNG_Golgi_N_linked_glycosylation_III_sec_MPoLII_complex)
   30 GDP-alpha-D-mannose + YCR098C_M8_GNG_G2 → 30 GDP + YCR098C_M8_GNG_G3  (Golgi)

5521. YCR098C M8 GLNG Golgi N linked glycosylation II sec Mnn1p Mnn2p Mnn5p complex (YCR098C_GLNG_Golgi_N_linked_glycosylation_II_sec_Mnn1p_Mnn2p_Mnn5p_complex)
   GDP-alpha-D-mannose + YCR098C_M8_GNG_G3 → GDP + YCR098C_M8_GNG_G4  (Golgi)

5522. YCR098C_M8_GNG_G4 Mature (YCR098C_Mature)
   YCR098C_M8_GNG_G4 → YCR098C_M8_GNG_G4_mature  (Golgi)

5523. YDL004W folding into m (YDL004W_folding_m)
   YDL004W_peptide → YDL004W_folding  (mitochondrion)

5524. YDL004W Misfolding (YDL004W_misfold_m)
   YDL004W_folding → YDL004W_misfolding  (mitochondrion)

5525. YDL004W Misfolding (YDL004W_degradation_misfolding_m)
   YDL004W_misfolding → YDL004W_subunit  (mitochondrion)

5526. YDL015C ERAD misfold sec Kar2p complex (YDL015C_misfold_ERAD_sec_Kar2p_complex)
   8 H2O + 8 ATP + YDL015C → 8 H+ + 8 phosphate + 8 ADP + YDL015C_misf  (endoplasmic reticulum)

5527. YDL015C_ERAD2B
   YDL015C_misf → YDL015C_misf_G1  (endoplasmic reticulum)

5528. YDL015C_ER no real function3 (YDL015C_ERAD3B)
   YDL015C_misf_G1 → YDL015C_misf_G2  (endoplasmic reticulum)

5529. YDL015C_ER no real function4 (YDL015C_ERAD4B)
   YDL015C_misf_G2 → YDL015C_misf_G3  (endoplasmic reticulum)

5530. YDL015C_GPImisfoldII (YDL015C_ERAD5B)
   YDL015C_misf_G3 → YDL015C_misf_G4  (endoplasmic reticulum)

5531. YDL015C sec Cue1p Ubc6p Ubc7p Hrd1p Hrd3p Der1p complex (YDL015C_ERADM_sec_Cue1p_Ubc6p_Ubc7p_Hrd1p_Hrd3p_Der1p_complex)
   YDL015C_misf_G4 → YDL015C_misf_G5  (endoplasmic reticulum)

5532. YDL015C_ERADM2_sec_Cue1p_Ubc6p_Ubc7p_Doa10p_complex
   YDL015C_misf_G4 → YDL015C_misf_G5  (endoplasmic reticulum)

5533. YDL015C_cycle_accumulation
   YDL015C_misf → YDL015C_misf2  (endoplasmic reticulum)

5534. YDL015C cycle accumulation sec acc kar2p complex (YDL015C_cycle_accumulation_sec_acc_Kar2p_complex)
   80 H2O + 80 ATP + YDL015C_misf2 → 80 H+ + 80 phosphate + 80 ADP + YDL015C_misfolding_acc  (endoplasmic reticulum)

5535. YDL015C ERAD sec Dsk2p Rad23p Uba1p complex (YDL015C_ERAD7C_sec_Dsk2p_Rad23p_Uba1p_complex)
   YDL015C_misf_G6 → YDL015C_misfolding  (cytoplasm)

5536. YDL015C_degradation_misfolding_c
   YDL015C_misfolding → YDL015C_subunit  (cytoplasm)

5537. r_YDL015C_subunit_degradation
   403 H2O + 403 ATP + YDL015C_subunit → 403 H+ + 403 phosphate + 10 L-glutamate + 5 L-methionine + 13 L-alanine + 8 L-glutamine + 403 ADP + 12 L-aspartate + 14 L-glycine + 12 L-arginine + 15 L-asparagine + 23 L-serine + 3 L-cysteine + 9 L-histidine + 19 L-isoleucine + 12 L-proline + 14 L-threonine + 9 L-tryptophan + 19 L-tyrosine + 36 L-leucine + 25 L-lysine + 34 L-phenylalanine + 19 L-valine  (cytoplasm)

5538. YDL015C_COPII_TransM_ERGL1B_sec_Sec12p_Sar1p_Sec23p_Sec24p_Bet1p_Bos1p_complex Pre budding complex forming for soluble proteins (YDL015C_COPII_TransM_ERGL1B_sec_Sec12p_Sar1p_Sec23p_Sec24p_Bet1p_Bos1p_complex)
   H2O + GTP + YDL015C → H+ + phosphate + GDP + YDL015C_COP_coated  (endoplasmic reticulum)

5539. YDL015C Mature (YDL015C_Mature)
   YDL015C → YDL015C_mature  (Golgi)

5540. YDL024C_degradation_misfolding_c
   YDL024C_misfolding → YDL024C_subunit  (cytoplasm)

5541. r_YDL024C_subunit_degradation
   582 H2O + 582 ATP + YDL024C_subunit → 582 H+ + 582 phosphate + 28 L-glutamate + 6 L-methionine + 29 L-alanine + 12 L-glutamine + 582 ADP + 26 L-aspartate + 26 L-glycine + 20 L-arginine + 35 L-asparagine + 44 L-serine + 9 L-cysteine + 8 L-histidine + 25 L-isoleucine + 16 L-proline + 28 L-threonine + 7 L-tryptophan + 29 L-tyrosine + 38 L-leucine + 21 L-lysine + 26 L-phenylalanine + 16 L-valine  (cytoplasm)

5542. YDL024C M8 GLNG Golgi N linked glycosylation I sec Och1p complex (YDL024C_GLNG_Golgi_N_linked_glycosylation_I_sec_Och1p_complex)
   11 GDP-alpha-D-mannose + YDL024C_M8 → 11 GDP + YDL024C_M8_GNG_G1  (Golgi)

5543. YDL024C M8 GLNG Golgi N linked glycosylation II sec MPOLI complex (YDL024C_GLNG_Golgi_N_linked_glycosylation_II_sec_MPOLI_complex)
   99 GDP-alpha-D-mannose + YDL024C_M8_GNG_G1 → 99 GDP + YDL024C_M8_GNG_G2  (Golgi)

5544. YDL024C M8 GLNG Golgi N linked glycosylation III sec MPoLII complex (YDL024C_GLNG_Golgi_N_linked_glycosylation_III_sec_MPoLII_complex)
   330 GDP-alpha-D-mannose + YDL024C_M8_GNG_G2 → 330 GDP + YDL024C_M8_GNG_G3  (Golgi)

5545. YDL024C M8 GLNG Golgi N linked glycosylation II sec Mnn1p Mnn2p Mnn5p complex (YDL024C_GLNG_Golgi_N_linked_glycosylation_II_sec_Mnn1p_Mnn2p_Mnn5p_complex)
   11 GDP-alpha-D-mannose + YDL024C_M8_GNG_G3 → 11 GDP + YDL024C_M8_GNG_G4  (Golgi)

5546. YDL024C_M8_GNG_G4 Mature (YDL024C_Mature)
   YDL024C_M8_GNG_G4 → YDL024C_M8_GNG_G4_mature  (Golgi)

5547. YDL042C folding into n (YDL042C_folding_n)
   YDL042C_peptide → YDL042C_folding  (nucleus)

5548. YDL042C Misfolding (YDL042C_misfold_n)
   YDL042C_folding → YDL042C_misfolding  (nucleus)

5549. YDL042C Misfolding (YDL042C_degradation_misfolding_n)
   YDL042C_misfolding → YDL042C_subunit  (nucleus)

5550. YDL052C ERAD misfold sec Kar2p complex (YDL052C_misfold_ERAD_sec_Kar2p_complex)
   8 H2O + 8 ATP + YDL052C → 8 H+ + 8 phosphate + 8 ADP + YDL052C_misf  (endoplasmic reticulum)

5551. YDL052C_ERAD2B
   YDL052C_misf → YDL052C_misf_G1  (endoplasmic reticulum)

5552. YDL052C_ER no real function3 (YDL052C_ERAD3B)
   YDL052C_misf_G1 → YDL052C_misf_G2  (endoplasmic reticulum)

5553. YDL052C_ER no real function4 (YDL052C_ERAD4B)
   YDL052C_misf_G2 → YDL052C_misf_G3  (endoplasmic reticulum)

5554. YDL052C_GPImisfoldII (YDL052C_ERAD5B)
   YDL052C_misf_G3 → YDL052C_misf_G4  (endoplasmic reticulum)

5555. YDL052C sec Cue1p Ubc6p Ubc7p Hrd1p Hrd3p Der1p complex (YDL052C_ERADM_sec_Cue1p_Ubc6p_Ubc7p_Hrd1p_Hrd3p_Der1p_complex)
   YDL052C_misf_G4 → YDL052C_misf_G5  (endoplasmic reticulum)

5556. YDL052C_ERADM2_sec_Cue1p_Ubc6p_Ubc7p_Doa10p_complex
   YDL052C_misf_G4 → YDL052C_misf_G5  (endoplasmic reticulum)

5557. YDL052C_cycle_accumulation
   YDL052C_misf → YDL052C_misf2  (endoplasmic reticulum)

5558. YDL052C cycle accumulation sec acc kar2p complex (YDL052C_cycle_accumulation_sec_acc_Kar2p_complex)
   80 H2O + 80 ATP + YDL052C_misf2 → 80 H+ + 80 phosphate + 80 ADP + YDL052C_misfolding_acc  (endoplasmic reticulum)

5559. YDL052C ERAD sec Dsk2p Rad23p Uba1p complex (YDL052C_ERAD7C_sec_Dsk2p_Rad23p_Uba1p_complex)
   YDL052C_misf_G6 → YDL052C_misfolding  (cytoplasm)

5560. YDL052C_degradation_misfolding_c
   YDL052C_misfolding → YDL052C_subunit  (cytoplasm)

5561. r_YDL052C_subunit_degradation
   366 H2O + 366 ATP + YDL052C_subunit → 366 H+ + 366 phosphate + 13 L-glutamate + 10 L-methionine + 16 L-alanine + 9 L-glutamine + 366 ADP + 10 L-aspartate + 19 L-glycine + 9 L-arginine + 14 L-asparagine + 17 L-serine + 5 L-cysteine + 7 L-histidine + 20 L-isoleucine + 15 L-proline + 18 L-threonine + 3 L-tryptophan + 9 L-tyrosine + 25 L-leucine + 29 L-lysine + 12 L-phenylalanine + 23 L-valine  (cytoplasm)

5562. YDL052C_COPII_TransM_ERGL1B_sec_Sec12p_Sar1p_Sec23p_Sec24p_Bet1p_Bos1p_complex Pre budding complex forming for soluble proteins (YDL052C_COPII_TransM_ERGL1B_sec_Sec12p_Sar1p_Sec23p_Sec24p_Bet1p_Bos1p_complex)
   H2O + GTP + YDL052C → H+ + phosphate + GDP + YDL052C_COP_coated  (endoplasmic reticulum)

5563. YDL052C Mature (YDL052C_Mature)
   YDL052C → YDL052C_mature  (Golgi)

5564. YDL052C_mature_GLER3_final demand (YDL052C_GLER3_Final_demand)
   YDL052C_mature → YDL052C_folding  (endoplasmic reticulum)

5565. YDL066W folding into m (YDL066W_folding_m)
   YDL066W_peptide → YDL066W_folding  (mitochondrion)

5566. YDL066W Misfolding (YDL066W_misfold_m)
   YDL066W_folding → YDL066W_misfolding  (mitochondrion)

5567. YDL066W Misfolding (YDL066W_degradation_misfolding_m)
   YDL066W_misfolding → YDL066W_subunit  (mitochondrion)

5568. YDL067C folding into m (YDL067C_folding_m)
   YDL067C_peptide → YDL067C_folding  (mitochondrion)

5569. YDL067C Misfolding (YDL067C_misfold_m)
   YDL067C_folding → YDL067C_misfolding  (mitochondrion)

5570. YDL067C Misfolding (YDL067C_degradation_misfolding_m)
   YDL067C_misfolding → YDL067C_subunit  (mitochondrion)

5571. YDL078C folding into p (YDL078C_folding_p)
   YDL078C_peptide → YDL078C_folding  (peroxisome)

5572. YDL078C Misfolding (YDL078C_misfold_p)
   YDL078C_folding → YDL078C_misfolding  (peroxisome)

5573. YDL078C Misfolding (YDL078C_degradation_misfolding_p)
   YDL078C_misfolding → YDL078C_subunit  (peroxisome)

5574. YDL080C folding into n (YDL080C_folding_n)
   YDL080C_peptide → YDL080C_folding  (nucleus)

5575. YDL080C Misfolding (YDL080C_misfold_n)
   YDL080C_folding → YDL080C_misfolding  (nucleus)

5576. YDL080C Misfolding (YDL080C_degradation_misfolding_n)
   YDL080C_misfolding → YDL080C_subunit  (nucleus)

5577. YDL085W folding into m (YDL085W_folding_m)
   YDL085W_peptide → YDL085W_folding  (mitochondrion)

5578. YDL085W Misfolding (YDL085W_misfold_m)
   YDL085W_folding → YDL085W_misfolding  (mitochondrion)

5579. YDL085W Misfolding (YDL085W_degradation_misfolding_m)
   YDL085W_misfolding → YDL085W_subunit  (mitochondrion)

5580. YDL093W_degradation_misfolding_c
   YDL093W_misfolding → YDL093W_subunit  (cytoplasm)

5581. r_YDL093W_subunit_degradation
   965 H2O + 965 ATP + YDL093W_subunit → 965 H+ + 965 phosphate + 37 L-glutamate + 13 L-methionine + 50 L-alanine + 17 L-glutamine + 965 ADP + 21 L-aspartate + 43 L-glycine + 23 L-arginine + 43 L-asparagine + 58 L-serine + 15 L-cysteine + 24 L-histidine + 53 L-isoleucine + 29 L-proline + 35 L-threonine + 18 L-tryptophan + 40 L-tyrosine + 74 L-leucine + 38 L-lysine + 57 L-phenylalanine + 56 L-valine  (cytoplasm)

5582. YDL093W M8 GLNG Golgi N linked glycosylation I sec Och1p complex (YDL093W_GLNG_Golgi_N_linked_glycosylation_I_sec_Och1p_complex)
   4 GDP-alpha-D-mannose + YDL093W_M8 → 4 GDP + YDL093W_M8_GNG_G1  (Golgi)

5583. YDL093W M8 GLNG Golgi N linked glycosylation II sec MPOLI complex (YDL093W_GLNG_Golgi_N_linked_glycosylation_II_sec_MPOLI_complex)
   36 GDP-alpha-D-mannose + YDL093W_M8_GNG_G1 → 36 GDP + YDL093W_M8_GNG_G2  (Golgi)

5584. YDL093W M8 GLNG Golgi N linked glycosylation III sec MPoLII complex (YDL093W_GLNG_Golgi_N_linked_glycosylation_III_sec_MPoLII_complex)
   120 GDP-alpha-D-mannose + YDL093W_M8_GNG_G2 → 120 GDP + YDL093W_M8_GNG_G3  (Golgi)

5585. YDL093W M8 GLNG Golgi N linked glycosylation II sec Mnn1p Mnn2p Mnn5p complex (YDL093W_GLNG_Golgi_N_linked_glycosylation_II_sec_Mnn1p_Mnn2p_Mnn5p_complex)
   4 GDP-alpha-D-mannose + YDL093W_M8_GNG_G3 → 4 GDP + YDL093W_M8_GNG_G4  (Golgi)

5586. YDL093W_M8_GNG_G4 Mature (YDL093W_Mature)
   YDL093W_M8_GNG_G4 → YDL093W_M8_GNG_G4_mature  (Golgi)

5587. YDL095W_degradation_misfolding_c
   YDL095W_misfolding → YDL095W_subunit  (cytoplasm)

5588. r_YDL095W_subunit_degradation
   1062 H2O + 1062 ATP + YDL095W_subunit → 1062 H+ + 1062 phosphate + 45 L-glutamate + 23 L-methionine + 56 L-alanine + 25 L-glutamine + 1062 ADP + 36 L-aspartate + 51 L-glycine + 27 L-arginine + 30 L-asparagine + 68 L-serine + 9 L-cysteine + 25 L-histidine + 43 L-isoleucine + 36 L-proline + 43 L-threonine + 20 L-tryptophan + 40 L-tyrosine + 84 L-leucine + 44 L-lysine + 52 L-phenylalanine + 61 L-valine  (cytoplasm)

5589. YDL095W M8 GLNG Golgi N linked glycosylation I sec Och1p complex (YDL095W_GLNG_Golgi_N_linked_glycosylation_I_sec_Och1p_complex)
   3 GDP-alpha-D-mannose + YDL095W_M8 → 3 GDP + YDL095W_M8_GNG_G1  (Golgi)

5590. YDL095W M8 GLNG Golgi N linked glycosylation II sec MPOLI complex (YDL095W_GLNG_Golgi_N_linked_glycosylation_II_sec_MPOLI_complex)
   27 GDP-alpha-D-mannose + YDL095W_M8_GNG_G1 → 27 GDP + YDL095W_M8_GNG_G2  (Golgi)

5591. YDL095W M8 GLNG Golgi N linked glycosylation III sec MPoLII complex (YDL095W_GLNG_Golgi_N_linked_glycosylation_III_sec_MPoLII_complex)
   90 GDP-alpha-D-mannose + YDL095W_M8_GNG_G2 → 90 GDP + YDL095W_M8_GNG_G3  (Golgi)

5592. YDL095W M8 GLNG Golgi N linked glycosylation II sec Mnn1p Mnn2p Mnn5p complex (YDL095W_GLNG_Golgi_N_linked_glycosylation_II_sec_Mnn1p_Mnn2p_Mnn5p_complex)
   3 GDP-alpha-D-mannose + YDL095W_M8_GNG_G3 → 3 GDP + YDL095W_M8_GNG_G4  (Golgi)

5593. YDL095W_M8_GNG_G4 Mature (YDL095W_Mature)
   YDL095W_M8_GNG_G4 → YDL095W_M8_GNG_G4_mature  (Golgi)

5594. YDL120W folding into m (YDL120W_folding_m)
   YDL120W_peptide → YDL120W_folding  (mitochondrion)

5595. YDL120W Misfolding (YDL120W_misfold_m)
   YDL120W_folding → YDL120W_misfolding  (mitochondrion)

5596. YDL120W Misfolding (YDL120W_degradation_misfolding_m)
   YDL120W_misfolding → YDL120W_subunit  (mitochondrion)

5597. YDL131W folding into m (YDL131W_folding_m)
   YDL131W_peptide → YDL131W_folding  (mitochondrion)

5598. YDL131W Misfolding (YDL131W_misfold_m)
   YDL131W_folding → YDL131W_misfolding  (mitochondrion)

5599. YDL131W Misfolding (YDL131W_degradation_misfolding_m)
   YDL131W_misfolding → YDL131W_subunit  (mitochondrion)

5600. YDL142C folding into m (YDL142C_folding_m)
   YDL142C_peptide → YDL142C_folding  (mitochondrion)

5601. YDL142C Misfolding (YDL142C_misfold_m)
   YDL142C_folding → YDL142C_misfolding  (mitochondrion)

5602. YDL142C Misfolding (YDL142C_degradation_misfolding_m)
   YDL142C_misfolding → YDL142C_subunit  (mitochondrion)

5603. YDL171C folding into m (YDL171C_folding_m)
   YDL171C_peptide → YDL171C_folding  (mitochondrion)

5604. YDL171C Misfolding (YDL171C_misfold_m)
   YDL171C_folding → YDL171C_misfolding  (mitochondrion)

5605. YDL171C Misfolding (YDL171C_degradation_misfolding_m)
   YDL171C_misfolding → YDL171C_subunit  (mitochondrion)

5606. YDL174C folding into m (YDL174C_folding_m)
   YDL174C_peptide → YDL174C_folding  (mitochondrion)

5607. YDL174C Misfolding (YDL174C_misfold_m)
   YDL174C_folding → YDL174C_misfolding  (mitochondrion)

5608. YDL174C Misfolding (YDL174C_degradation_misfolding_m)
   YDL174C_misfolding → YDL174C_subunit  (mitochondrion)

5609. YDL178W folding into m (YDL178W_folding_m)
   YDL178W_peptide → YDL178W_folding  (mitochondrion)

5610. YDL178W Misfolding (YDL178W_misfold_m)
   YDL178W_folding → YDL178W_misfolding  (mitochondrion)

5611. YDL178W Misfolding (YDL178W_degradation_misfolding_m)
   YDL178W_misfolding → YDL178W_subunit  (mitochondrion)

5612. YDL198C folding into m (YDL198C_folding_m)
   YDL198C_peptide → YDL198C_folding  (mitochondrion)

5613. YDL198C Misfolding (YDL198C_misfold_m)
   YDL198C_folding → YDL198C_misfolding  (mitochondrion)

5614. YDL198C Misfolding (YDL198C_degradation_misfolding_m)
   YDL198C_misfolding → YDL198C_subunit  (mitochondrion)

5615. YDL205C folding into n (YDL205C_folding_n)
   YDL205C_peptide → YDL205C_folding  (nucleus)

5616. YDL205C Misfolding (YDL205C_misfold_n)
   YDL205C_folding → YDL205C_misfolding  (nucleus)

5617. YDL205C Misfolding (YDL205C_degradation_misfolding_n)
   YDL205C_misfolding → YDL205C_subunit  (nucleus)

5618. YDL210W ERAD misfold sec Kar2p complex (YDL210W_misfold_ERAD_sec_Kar2p_complex)
   14 H2O + 14 ATP + YDL210W → 14 H+ + 14 phosphate + 14 ADP + YDL210W_misf  (endoplasmic reticulum)

5619. YDL210W_ERAD2B
   YDL210W_misf → YDL210W_misf_G1  (endoplasmic reticulum)

5620. YDL210W_ER no real function3 (YDL210W_ERAD3B)
   YDL210W_misf_G1 → YDL210W_misf_G2  (endoplasmic reticulum)

5621. YDL210W_ER no real function4 (YDL210W_ERAD4B)
   YDL210W_misf_G2 → YDL210W_misf_G3  (endoplasmic reticulum)

5622. YDL210W_GPImisfoldII (YDL210W_ERAD5B)
   YDL210W_misf_G3 → YDL210W_misf_G4  (endoplasmic reticulum)

5623. YDL210W_Survaliancecplx formation of misfoled protein_Yos9p_Hrd3p_Hrd1p_Usa1p_Der1p (YDL210W_ERADL_sec_Cue1p_Ubc6p_Ubc7p_Yos9p_Hrd1p_Hrd3p_Der1p_Usa1p_complex)
   YDL210W_misf_G4 → YDL210W_misf_G5  (endoplasmic reticulum)

5624. YDL210W_cycle_accumulation
   YDL210W_misf → YDL210W_misf2  (endoplasmic reticulum)

5625. YDL210W cycle accumulation sec acc kar2p complex (YDL210W_cycle_accumulation_sec_acc_Kar2p_complex)
   140 H2O + 140 ATP + YDL210W_misf2 → 140 H+ + 140 phosphate + 140 ADP + YDL210W_misfolding_acc  (endoplasmic reticulum)

5626. YDL210W ERAD sec Dsk2p Rad23p Uba1p complex (YDL210W_ERAD7C_sec_Dsk2p_Rad23p_Uba1p_complex)
   YDL210W_misf_G6 → YDL210W_misfolding  (cytoplasm)

5627. YDL210W_degradation_misfolding_c
   YDL210W_misfolding → YDL210W_subunit  (cytoplasm)

5628. r_YDL210W_subunit_degradation
   742 H2O + 742 ATP + YDL210W_subunit → 742 H+ + 742 phosphate + 16 L-glutamate + 15 L-methionine + 58 L-alanine + 18 L-glutamine + 742 ADP + 25 L-aspartate + 54 L-glycine + 12 L-arginine + 19 L-asparagine + 48 L-serine + 14 L-cysteine + 5 L-histidine + 59 L-isoleucine + 18 L-proline + 26 L-threonine + 14 L-tryptophan + 24 L-tyrosine + 53 L-leucine + 27 L-lysine + 32 L-phenylalanine + 35 L-valine  (cytoplasm)

5629. YDL210W_COPII_TransM_ERGL1B_sec_Sec12p_Sar1p_Sec23p_Sec24p_Bet1p_Bos1p_complex Pre budding complex forming for soluble proteins (YDL210W_COPII_TransM_ERGL1B_sec_Sec12p_Sar1p_Sec23p_Sec24p_Bet1p_Bos1p_complex)
   H2O + GTP + YDL210W → H+ + phosphate + GDP + YDL210W_COP_coated  (endoplasmic reticulum)

5630. YDL210W Mature (YDL210W_Mature)
   YDL210W → YDL210W_mature  (Golgi)

5631. YDL215C folding into m (YDL215C_folding_m)
   YDL215C_peptide → YDL215C_folding  (mitochondrion)

5632. YDL215C Misfolding (YDL215C_misfold_m)
   YDL215C_folding → YDL215C_misfolding  (mitochondrion)

5633. YDL215C Misfolding (YDL215C_degradation_misfolding_m)
   YDL215C_misfolding → YDL215C_subunit  (mitochondrion)

5634. YDL236W folding into n (YDL236W_folding_n)
   YDL236W_peptide → YDL236W_folding  (nucleus)

5635. YDL236W Misfolding (YDL236W_misfold_n)
   YDL236W_folding → YDL236W_misfolding  (nucleus)

5636. YDL236W Misfolding (YDL236W_degradation_misfolding_n)
   YDL236W_misfolding → YDL236W_subunit  (nucleus)

5637. YDL245C ERAD misfold sec Kar2p complex (YDL245C_misfold_ERAD_sec_Kar2p_complex)
   14 H2O + 14 ATP + YDL245C → 14 H+ + 14 phosphate + 14 ADP + YDL245C_misf  (endoplasmic reticulum)

5638. YDL245C_ERAD2B
   YDL245C_misf → YDL245C_misf_G1  (endoplasmic reticulum)

5639. YDL245C_ER no real function3 (YDL245C_ERAD3B)
   YDL245C_misf_G1 → YDL245C_misf_G2  (endoplasmic reticulum)

5640. YDL245C_ER no real function4 (YDL245C_ERAD4B)
   YDL245C_misf_G2 → YDL245C_misf_G3  (endoplasmic reticulum)

5641. YDL245C_GPImisfoldII (YDL245C_ERAD5B)
   YDL245C_misf_G3 → YDL245C_misf_G4  (endoplasmic reticulum)

5642. YDL245C_Survaliancecplx formation of misfoled protein_Yos9p_Hrd3p_Hrd1p_Usa1p_Der1p (YDL245C_ERADL_sec_Cue1p_Ubc6p_Ubc7p_Yos9p_Hrd1p_Hrd3p_Der1p_Usa1p_complex)
   YDL245C_misf_G4 → YDL245C_misf_G5  (endoplasmic reticulum)

5643. YDL245C_cycle_accumulation
   YDL245C_misf → YDL245C_misf2  (endoplasmic reticulum)

5644. YDL245C cycle accumulation sec acc kar2p complex (YDL245C_cycle_accumulation_sec_acc_Kar2p_complex)
   140 H2O + 140 ATP + YDL245C_misf2 → 140 H+ + 140 phosphate + 140 ADP + YDL245C_misfolding_acc  (endoplasmic reticulum)

5645. YDL245C ERAD sec Dsk2p Rad23p Uba1p complex (YDL245C_ERAD7C_sec_Dsk2p_Rad23p_Uba1p_complex)
   YDL245C_misf_G6 → YDL245C_misfolding  (cytoplasm)

5646. YDL245C_degradation_misfolding_c
   YDL245C_misfolding → YDL245C_subunit  (cytoplasm)

5647. r_YDL245C_subunit_degradation
   737 H2O + 737 ATP + YDL245C_subunit → 737 H+ + 737 phosphate + 28 L-glutamate + 17 L-methionine + 39 L-alanine + 14 L-glutamine + 737 ADP + 14 L-aspartate + 52 L-glycine + 17 L-arginine + 19 L-asparagine + 46 L-serine + 14 L-cysteine + 6 L-histidine + 43 L-isoleucine + 24 L-proline + 26 L-threonine + 13 L-tryptophan + 26 L-tyrosine + 52 L-leucine + 30 L-lysine + 42 L-phenylalanine + 46 L-valine  (cytoplasm)

5648. YDL245C_COPII_TransM_ERGL1B_sec_Sec12p_Sar1p_Sec23p_Sec24p_Bet1p_Bos1p_complex Pre budding complex forming for soluble proteins (YDL245C_COPII_TransM_ERGL1B_sec_Sec12p_Sar1p_Sec23p_Sec24p_Bet1p_Bos1p_complex)
   H2O + GTP + YDL245C → H+ + phosphate + GDP + YDL245C_COP_coated  (endoplasmic reticulum)

5649. YDL245C Mature (YDL245C_Mature)
   YDL245C → YDL245C_mature  (Golgi)

5650. YDL247W ERAD misfold sec Kar2p complex (YDL247W_misfold_ERAD_sec_Kar2p_complex)
   15 H2O + 15 ATP + YDL247W → 15 H+ + 15 phosphate + 15 ADP + YDL247W_misf  (endoplasmic reticulum)

5651. YDL247W_ERAD2B
   YDL247W_misf → YDL247W_misf_G1  (endoplasmic reticulum)

5652. YDL247W_ER no real function3 (YDL247W_ERAD3B)
   YDL247W_misf_G1 → YDL247W_misf_G2  (endoplasmic reticulum)

5653. YDL247W_ER no real function4 (YDL247W_ERAD4B)
   YDL247W_misf_G2 → YDL247W_misf_G3  (endoplasmic reticulum)

5654. YDL247W_GPImisfoldII (YDL247W_ERAD5B)
   YDL247W_misf_G3 → YDL247W_misf_G4  (endoplasmic reticulum)

5655. YDL247W_Survaliancecplx formation of misfoled protein_Yos9p_Hrd3p_Hrd1p_Usa1p_Der1p (YDL247W_ERADL_sec_Cue1p_Ubc6p_Ubc7p_Yos9p_Hrd1p_Hrd3p_Der1p_Usa1p_complex)
   YDL247W_misf_G4 → YDL247W_misf_G5  (endoplasmic reticulum)

5656. YDL247W_cycle_accumulation
   YDL247W_misf → YDL247W_misf2  (endoplasmic reticulum)

5657. YDL247W cycle accumulation sec acc kar2p complex (YDL247W_cycle_accumulation_sec_acc_Kar2p_complex)
   150 H2O + 150 ATP + YDL247W_misf2 → 150 H+ + 150 phosphate + 150 ADP + YDL247W_misfolding_acc  (endoplasmic reticulum)

5658. YDL247W ERAD sec Dsk2p Rad23p Uba1p complex (YDL247W_ERAD7C_sec_Dsk2p_Rad23p_Uba1p_complex)
   YDL247W_misf_G6 → YDL247W_misfolding  (cytoplasm)

5659. YDL247W_degradation_misfolding_c
   YDL247W_misfolding → YDL247W_subunit  (cytoplasm)

5660. r_YDL247W_subunit_degradation
   791 H2O + 791 ATP + YDL247W_subunit → 791 H+ + 791 phosphate + 30 L-glutamate + 13 L-methionine + 44 L-alanine + 15 L-glutamine + 791 ADP + 22 L-aspartate + 43 L-glycine + 24 L-arginine + 20 L-asparagine + 52 L-serine + 18 L-cysteine + 5 L-histidine + 42 L-isoleucine + 23 L-proline + 42 L-threonine + 16 L-tryptophan + 24 L-tyrosine + 66 L-leucine + 40 L-lysine + 38 L-phenylalanine + 33 L-valine  (cytoplasm)